# Nitrogen cycle - Actinomyces viscosus
KEGG pathway avc01310
Organism: Actinomyces viscosus (Prokaryotes > Bacteria > Actinomycetota > Actinomyces)
The steps and any description are KEGG's general ones. This genome's genes are matched to them by orthology.
Class: Pathway map

## Denitrification, nitrate => nitrogen (module M00529, partly present)
1. Nitrate => Nitrite. Nitrite + Acceptor + H2O <=> Nitrate + Reduced acceptor (R00798, EC 1.7.99.-). Catalysed by nitrate reductase / nitrite oxidoreductase, alpha subunit: narG (NCTC10951_01427); nitrate reductase / nitrite oxidoreductase, beta subunit: narY (NCTC10951_01428); nitrate reductase gamma subunit: narX_2 (NCTC10951_01430).
2. Nitrite => Nitric oxide. Nitric oxide + H2O + Ferricytochrome c <=> Nitrite + Ferrocytochrome c + H+ (R00783, EC 1.7.2.1). Catalysed by nitrite reductase (NO-forming): aniA (NCTC10951_01415), NCTC10951_01416. Alternatively: Nitric oxide + H2O + Oxidized azurin <=> Nitrite + Reduced azurin + H+ (R00785, EC 1.7.2.1). Catalysed by nitrite reductase (NO-forming): aniA, NCTC10951_01416.
3. Nitric oxide => Nitrous oxide. Reaction R00294. No gene is listed for this step.
4. Nitrous oxide => Nitrogen. Reaction R02804. No gene is listed for this step.

## Further reactions
  Nitrate => Nitrite. Nitrate + Hydroquinone <=> Nitrite + Quinone + H2O (R09497, EC 1.7.5.1). Catalysed by nitrate reductase / nitrite oxidoreductase, alpha subunit: narG; nitrate reductase / nitrite oxidoreductase, beta subunit: narY; nitrate reductase gamma subunit: narX_2.
